Valine, leucine, and isoleucine metabolism in Lachnospiraceae bacterium 1 4 56FAA
Subsystem of AGORA2 Lachnospiraceae bacterium 1 4 56FAA, a genome-scale metabolic model of Lachnospiraceae bacterium 1 4 56FAA, version 2.01. It holds 20 reactions and 17 genes.
Reactions are grouped by the subsystem they have in other AGORA2 strains.

reaction | equation | compartment | EC | gene rule | PMID
(R)-2,3-Dihydroxy-3-methylpentanoate:NADP+ oxidoreductase | (R)-2,3-Dihydroxy-3-methylpentanoate + NADP+ ⇌ (R)-3-Hydroxy-3-methyl-2-oxopentanoate + H+ + NADPH | cytoplasm | 1.1.1.86 | HMPREF0988_RS10900 | -
(S)-2-Aceto-2-hydroxybutanoate isomerase | (S)-2-Aceto-2-hydroxybutanoate ⇌ (R)-3-Hydroxy-3-methyl-2-oxopentanoate | cytoplasm | 1.1.1.86, 5.4.99.3 | HMPREF0988_RS10900 | -
dihydroxy-acid dehydratase (2,3-dihydroxy-3-methylbutanoate) | (R)-2,3-Dihydroxy-3-methylbutanoate → 3-methyl-2-oxobutanoate + H2O | cytoplasm | 4.2.1.9 | HMPREF0988_RS01535 or HMPREF0988_RS05765 | -
3-methyl-2-oxobutanoate synthase | 3-Carboxy-3-hydroxy-4-methylpentanoate + CoA + H+ ⇌ 3-methyl-2-oxobutanoate + Acetyl-CoA + H2O | cytoplasm | 2.3.3.13, 4.1.3.12 | HMPREF0988_RS10695 or HMPREF0988_RS05870 or HMPREF0988_RS05865 or HMPREF0988_RS05745 or HMPREF0988_RS00555 | -
Valine Transaminase | 2-Oxoglutarate + L-valine ⇌ 3-methyl-2-oxobutanoate + L-glutamate | cytoplasm | 2.6.1.42, 2.6.1.6 | HMPREF0988_RS12575 | -
Isoleucine Transaminase | 2-Oxoglutarate + L-isoleucine ⇌ 3-methyl-2-oxopentanoate + L-glutamate | cytoplasm | 2.6.1.42 | HMPREF0988_RS12575 | -
2-oxoisovalerate dehydrogenase (acylating; 3-methyl-2-oxopentanoate) | 3-methyl-2-oxopentanoate + CoA + NAD+ → 2-methylbutanoyl-CoA(4-) + CO2 + NADH | cytoplasm | 1.2.1.25 | - | -
Leucine Transaminase | 2-Oxoglutarate + L-leucine ⇌ 4-methyl-2-oxopentanoate + L-glutamate | cytoplasm | 2.6.1.42, 2.6.1.6, 2.6.1.67 | HMPREF0988_RS12575 | -
2-oxoisovalerate dehydrogenase (acylating; 4-methyl-2-oxopentaoate) | 4-methyl-2-oxopentanoate + CoA + NAD+ ⇌ CO2 + Isovaleryl-CoA + NADH | cytoplasm | 1.2.1.25 | - | -
Dihydroxy-acid dehydratase (2,3-dihydroxy-3-methylpentanoate) | (R)-2,3-Dihydroxy-3-methylpentanoate → 3-methyl-2-oxopentanoate + H2O | cytoplasm | 4.2.1.9 | HMPREF0988_RS01535 or HMPREF0988_RS05765 | -
3-isopropylmalate dehydrogenase (EC 1.1.1.85) | 3-Carboxy-2-hydroxy-4-methylpentanoate + NAD+ ⇌ 3-Carboxy-4-methyl-2-oxopentanoate + H+ + NADH | cytoplasm | 1.1.1.85 | HMPREF0988_RS01540 | -
3-isopropylmalate dehydratase | 3-Carboxy-2-hydroxy-4-methylpentanoate ⇌ 2-Isopropylmaleate + H2O | cytoplasm | 4.2.1.33 | HMPREF0988_RS08630 or HMPREF0988_RS08635 or (HMPREF0988_RS08635 and HMPREF0988_RS08630) | -
2-isopropylmalate hydratase | 2-Isopropylmaleate + H2O ⇌ 3-Carboxy-3-hydroxy-4-methylpentanoate | cytoplasm | 4.2.1.33 | HMPREF0988_RS08630 or HMPREF0988_RS08635 or (HMPREF0988_RS08630 and HMPREF0988_RS08635) | -
ketol-acid reductoisomerase (2,3-dihydroxy-3-methylbutanoate) | (R)-2,3-Dihydroxy-3-methylbutanoate + NADP+ ⇌ (S)-2-Acetolactate + H+ + NADPH | cytoplasm | 1.1.1.86 | HMPREF0988_RS10900 | -
2-Acetolactate pyruvate-lyase (carboxylating) | (S)-2-Acetolactate + Thiamine diphosphate ⇌ Hydroxy ethyl Thiamin diphosphate + Pyruvate | cytoplasm | 2.2.1.6 | (HMPREF0988_RS10905 or HMPREF0988_RS12580) and (HMPREF0988_RS12585 or HMPREF0988_RS01530) | -
(S)-2-Aceto-2-hydroxybutanoate pyruvate-lyase (carboxylating) | 2-Oxobutanoate + Hydroxy ethyl Thiamin diphosphate ⇌ (S)-2-Aceto-2-hydroxybutanoate + Thiamine diphosphate | cytoplasm | 2.2.1.6 | (HMPREF0988_RS10905 or HMPREF0988_RS12580) and (HMPREF0988_RS12585 or HMPREF0988_RS01530) | -
pyruvatethiamin diphosphate acetaldehydetransferase | H+ + Pyruvate + Thiamine diphosphate → CO2 + Hydroxy ethyl Thiamin diphosphate | cytoplasm | 2.2.1.6 | (HMPREF0988_RS01530 or HMPREF0988_RS12585) and (HMPREF0988_RS10905 or HMPREF0988_RS12580) | -
(S)-2-Acetolactate isomerase | (S)-2-Acetolactate ⇌ 2-Oxo-3-hydroxyisovalerate | cytoplasm | 5.4.99.3, 1.1.1.86 | HMPREF0988_RS10900 | -
ketol-acid reductoisomerase (2,3-dihydroxy-3-methylbutanoate) | (R)-2,3-Dihydroxy-3-methylbutanoate + NADP+ ⇌ 2-Oxo-3-hydroxyisovalerate + H+ + NADPH | cytoplasm | 1.1.1.86 | HMPREF0988_RS10900 | -
methylmalonate-semialdehyde dehydrogenase (propanol) | CoA + NAD+ + Propanal → H+ + NADH + Propanoyl-CoA | cytoplasm | 1.2.1.27 | HMPREF0988_RS09815 | -

Genes: HMPREF0988_RS10900, HMPREF0988_RS10695, HMPREF0988_RS05870, HMPREF0988_RS05865, HMPREF0988_RS05745, HMPREF0988_RS00555, HMPREF0988_RS10905, HMPREF0988_RS12580, HMPREF0988_RS12585, HMPREF0988_RS01530, HMPREF0988_RS01535, HMPREF0988_RS05765, HMPREF0988_RS12575, HMPREF0988_RS01540, HMPREF0988_RS08630, HMPREF0988_RS08635, HMPREF0988_RS09815